One subsystem of AGORA2 Enterococcus faecalis TX0309B, a genome-scale metabolic model of Enterococcus faecalis TX0309B, version 2.01: 186 reactions and 134 genes.

- ATP + H2O -> ADP + H+ + phosphate in the cytosol. Demand for ATP, Cytosolic, no gene assigned. MetaNetX MNXR892.
- -> DNA replication in the cytosol. DNA replication, encoded by (WP_002399628.1 or WP_002361790.1 or HMPREF9507_RS06625) and HMPREF9507_RS06540 and HMPREF9507_RS19105 and (HMPREF9507_RS15775 or WP_002359210.1) and (WP_002383799.1 or HMPREF9507_RS09620 or HMPREF9507_RS15760 or WP_002379277.1) and unknown gene and HMPREF9507_RS16635 and (HMPREF9507_RS07825 or HMPREF9507_RS07820 or HMPREF9507_RS14850 or HMPREF9507_RS09970) and HMPREF9507_RS18970 and HMPREF9507_RS09020 and (HMPREF9507_RS06020 or WP_002357484.1) and (HMPREF9507_RS15770 or WP_002361457.1) and (WP_002379437.1 or HMPREF9507_RS06545) and HMPREF9507_RS06485 and HMPREF9507_RS15790 and HMPREF9507_RS06180 and HMPREF9507_RS06175 and HMPREF9507_RS09025 and HMPREF9507_RS14065 and HMPREF9507_RS16725 and HMPREF9507_RS13500 and (WP_002356013.1 or HMPREF9507_RS15795) and unknown gene.
- -> Protein biosynthesis in the cytosol. Protein biosynthesis, encoded by HMPREF9507_RS18365 and HMPREF9507_RS17595 and (HMPREF9507_RS15980 or HMPREF9507_RS12305) and HMPREF9507_RS17675 and HMPREF9507_RS14690 and HMPREF9507_RS16430 and HMPREF9507_RS12445 and HMPREF9507_RS15600 and HMPREF9507_RS03930 and HMPREF9507_RS09045 and (HMPREF9507_RS05590 or HMPREF9507_RS04850) and HMPREF9507_RS09435 and HMPREF9507_RS17220 and HMPREF9507_RS14620 and HMPREF9507_RS13675 and HMPREF9507_RS13680 and HMPREF9507_RS12440 and (HMPREF9507_RS19445 or HMPREF9507_RS17695 or HMPREF9507_RS10710) and HMPREF9507_RS14695 and HMPREF9507_RS17655 and HMPREF9507_RS17650 and HMPREF9507_RS17690 and HMPREF9507_RS15745 and HMPREF9507_RS15800 and (WP_002383881.1 or HMPREF9507_RS17905) and HMPREF9507_RS17625 and HMPREF9507_RS17640 and HMPREF9507_RS14435 and HMPREF9507_RS15590 and HMPREF9507_RS17700 and HMPREF9507_RS0103595 and HMPREF9507_RS14425 and unknown gene and HMPREF9507_RS16420 and HMPREF9507_RS18850 and HMPREF9507_RS17705 and HMPREF9507_RS16945 and HMPREF9507_RS17685 and HMPREF9507_RS16950 and HMPREF9507_RS17680 and (WP_002365369.1 or HMPREF9507_RS19095) and HMPREF9507_RS17755 and HMPREF9507_RS17635 and HMPREF9507_RS14270 and (HMPREF9507_RS10705 or HMPREF9507_RS10805 or HMPREF9507_RS14045) and (HMPREF9507_RS15350 or HMPREF9507_RS04815) and HMPREF9507_RS13135 and HMPREF9507_RS17720 and HMPREF9507_RS17745 and HMPREF9507_RS17660 and HMPREF9507_RS17670 and HMPREF9507_RS18825 and HMPREF9507_RS13705 and (HMPREF9507_RS10695 or HMPREF9507_RS09445 or HMPREF9507_RS19450 or HMPREF9507_RS16490) and HMPREF9507_RS12810 and HMPREF9507_RS12805 and HMPREF9507_RS17645 and HMPREF9507_RS17715 and HMPREF9507_RS17665 and HMPREF9507_RS15765 and HMPREF9507_RS09040 and HMPREF9507_RS17600 and HMPREF9507_RS19060 and HMPREF9507_RS0103590 and HMPREF9507_RS07320 and HMPREF9507_RS09035 and HMPREF9507_RS15755 and HMPREF9507_RS17930 and HMPREF9507_RS16425 and HMPREF9507_RS17710 and HMPREF9507_RS11855 and HMPREF9507_RS17725 and HMPREF9507_RS17750 and HMPREF9507_RS17765 and HMPREF9507_RS05800 and HMPREF9507_RS13830 and HMPREF9507_RS17630.
- -> RNA transcription in the cytosol. RNA transcription, encoded by HMPREF9507_RS07875 and HMPREF9507_RS13130 and HMPREF9507_RS12475 and unknown gene and HMPREF9507_RS08245 and HMPREF9507_RS06620 and HMPREF9507_RS08240 and HMPREF9507_RS17760 and HMPREF9507_RS06450 and HMPREF9507_RS18975 and (HMPREF9507_RS15805 or WP_002356011.1) and unknown gene and HMPREF9507_RS12470.
Boundary reactions, cytosol, leaves the system: 2-(Hydroxymethyl)phenol; 4-Hydroxy-benzyl alcohol; 5-deoxyribose; 5-Methylthio-D-ribose; glycolaldehyde; Hydroquinone; Sodium; teichuronic acid (GlcA + GalNac, 45 repeating unit).
Boundary reactions, cytosol, both ways: 4,5-dihydroxy-2,3-pentanedione; Produced biomass; Peptidoglycan polymer (n-1 subunits).
Boundary reactions, extracellular space, both ways: 1,5-Diaminopentane; 2-Oxobutanoate; L-dopa; 4-Aminobenzoate; 4-Amino-5-hydroxymethyl-2-methylpyrimidine; 5-Fluorouracil; 5-Methyltetrahydrofolate; 7-Aminoclonazepam; chenodeoxycholate; Acetate; Acetaldehyde; N-acetyl-D-glucosamine; (R)-Acetoin; Adenine; Adenosine; Adenosylcobalamin; L-alanine; L-alanyl-L-aspartate; L-alanyl-L-glutamine; L-alanyl-L-glutamate; L-alanylglycine; L-alanyl-L-histidine; L-alanyl-L-leucine; L-alanyl-L-threonine; Allantoin; 7-Amino Nitrozepam; L-arabinose; Arbutin; L-arginine; Arsenobetaine; L-asparagine; L-aspartate; Biotin; calcium(2+); Cob(I)alamin; Cob(II)alamin; Cadmium; cellobiose; L-cysteinylglycine; Chloramphenicol; Choline; Cholate; Choline sulfate; Citrate; Chloride; Carbon dioxide; Co2+; L-Carnitine; cytosine; crotonobetaine; Cu2+; L-cysteine; Clonazepam; Gemcitabine; 2,2-Difluorodeoxyuridine; glycochenodeoxycholate; Dopamine; 2-deoxy-D-ribose; Ethanolamine; Ethanol; 5-Fluorocytosine; Fe2+; Fe3+; Ferrichrome; Folate; Formate; D-Fructose; D-Galactose; galactitol; D-Glucosamine; gamma-butyrobetaine; glycocholate; D-glucose; D-gluconate; L-glutamine; L-glutamate; Glycine; Glycyl-L-asparagine; Glycyl-L-aspartate; glycine betaine; Glycerol; Gly-Cys; Glycyl-L-glutamine; Glycyl-L-glutamate; Glycylleucine; Glycyl-L-methionine; Glycylphenylalanine; Glycylproline; Glycyl-L-tyrosine; Guanine; proton; Water; Hydrogen sulfide; Hg2+; L-histidine; Hypoxanthine; L-isoleucine; potassium; Kestose (2 fru, 1 glc inulin-type fructo-oligosaccharide); Kestopentaose (4 fru, 1 glc inulin-type fructo-oligosaccharide); Kestotetraose (3 fru, 1 glc inulin-type fructo-oligosaccharide); L-lactate; Lactulose; Lactose; L-leucine; L-lysine; L-malate; Maltose; Maltohexaose; maltotriose; D-Mannose; D-Methionine; L-methionine; L-methionyl-L-alanine; L-methionine-R-sulfoxide; L-Methionine Sulfoxide; magnesium; Mn2+; D-Mannitol; Menaquinone 7; Menaquinone 8; Sodium; Nicotinate; Nitrosochloramphenicol; Ammonium; NMN; Nitrite; Nitrate; Nitrazepam, Benzalin, Neozepam; O2; Ornithine; Lead; L-phenylalanine; Protoheme; hydrogenphosphate; (R)-Pantothenate; Diphosphate; L-proline; Putrescine; Pyridoxamine; Pyridoxal; Pyridoxine; Pyruvate; Ubiquinone-8; R406; R788 (Fostamatinib); D-ribose; Riboflavin; Salicin; D-glucitol.
Boundary reactions, extracellular space, both ways: L-serine; sulfate; Spermidine; Succinate; Sucrose; Taurine; taurocholate; taurochenodeoxycholate; 5,6,7,8-Tetrahydrofolate; Thiamin; L-threonine; trimethylamine; Trimethylamine N-oxide; Trehalose; L-tryptophan; Tyramine; L-tyrosine; uracil; L-valine; Xanthine; Zinc.

Subsystem: Exchange/demand reaction